One subsystem of AGORA2 Escherichia coli O104 H4 str 11 4632 C5, a genome-scale metabolic model of Escherichia coli O104 H4 str 11 4632 C5, version 2.01: 3 reactions and 2 genes.

- Coenzyme A + 3-Oxoadipyl-CoA => Acetyl-CoA + Succinyl-CoA in the cytosol. 3-oxoadipyl-CoA thiolase (EC 2.3.1.174), no gene assigned.
- cis-1,2-dihydroxycyclohexa-3,5-diene-1-carboxylate + Nicotinamide adenine dinucleotide => Catechol + Carbon dioxide + proton + Nicotinamide adenine dinucleotide - reduced in the cytosol. 1,2-dihydrodihydroxybenzoate dehydrogenase (EC 1.3.1.25), encoded by WP_000347664.1.
- Benzoylformate + proton <=> Benzaldehyde + Carbon dioxide in the cytosol. benzoylformate carboxy-lyase, encoded by EUOG_RS06960.

Genes: WP_000347664.1, EUOG_RS06960

Subsystem: Benzoate degradation